One subsystem of Model Exported from COBRA Toolbox (hongzhonglu/yeast_GEM_multi_omics_analysis), a genome-scale metabolic model of Saccharomyces cerevisiae S288C: 104 reactions and 14 genes.

- 4-diphospho-1D-myo-inositol pentakisphosphate + H2O => H+ + myo-inositol hexakisphosphate + phosphate in the cytoplasm. 4PP-IP5 depyrophosphorylation to IP6, encoded by VIP1 or DDP1. model.S(601,56) curated (PR #222) | rxnDirection curated (PR #227)
- 5-diphospho-1D-myo-inositol pentakisphosphate + H2O => H+ + myo-inositol hexakisphosphate + phosphate in the cytoplasm. 5-diphosphoinositol-1,2,3,4,6-pentakisphosphate diphosphohydrolase, encoded by DDP1. model.S(601,65) curated (PR #222)
- 5-diphospho-1D-myo-inositol pentakisphosphate + 2 H+ + phosphate <=> 4,5-bis(diphospho)-1D-myo-inositol tetrakisphosphate + H2O in the cytoplasm. 5PP-IP5 pyrophosphorylation to 4,5-PP2-IP4, encoded by VIP1.
- 5-diphospho-1D-myo-inositol pentakisphosphate + 2 H+ + phosphate <=> 5,6-bis(diphospho)-1D-myo-inositol tetrakisphosphate + H2O in the cytoplasm. 5PP-IP5 pyrophosphorylation to 5,6-PP2-IP4, encoded by VIP1.
- 5,6-bis(diphospho)-1D-myo-inositol tetrakisphosphate + 3 H2O => 3 H+ + myo-inositol 1,3,4,5,6-pentakisphosphate + 3 phosphate in the cytoplasm. diphosphoinositol-1,3,4,6-tetrakisphosphate diphosphohydrolase, encoded by DDP1. model.S(601,314) curated (PR #222)
- 6-diphospho-1D-myo-inositol pentakisphosphate + H2O => H+ + myo-inositol hexakisphosphate + phosphate in the cytoplasm. 6PP-IP5 depyrophosphorylation to IP6, encoded by VIP1 or DDP1. model.S(601,75) curated (PR #222) | rxnDirection curated (PR #227)
- D-glucose 6-phosphate => 1D-myo-inositol 1-phosphate in the cytoplasm. myo-inositol-1-phosphate synthase, encoded by INO1.
- 1D-myo-inositol 1-phosphate + H2O => myo-inositol + phosphate in the cytoplasm. myo-inositol 1-phosphatase, encoded by INM2 or INM1.
- CDP-diacylglycerol (1-16:0, 2-16:1) + myo-inositol => 2 H+ + CMP + 1-phosphatidyl-1D-myo-inositol (1-16:0, 2-16:1) in the cytoplasm. PI synthase (1-16:0, 2-16:1), ER membrane, encoded by PIS1. model.S(1281,1146) curated (PR #222)
- CDP-diacylglycerol (1-16:1, 2-16:1) + myo-inositol => 2 H+ + CMP + 1-phosphatidyl-1D-myo-inositol (1-16:1, 2-16:1) in the cytoplasm. PI synthase (1-16:1, 2-16:1), ER membrane, encoded by PIS1. model.S(1281,1147) curated (PR #222)
- CDP-diacylglycerol (1-18:0, 2-16:1) + myo-inositol => 2 H+ + CMP + 1-phosphatidyl-1D-myo-inositol (1-18:0, 2-16:1) in the cytoplasm. PI synthase (1-18:0, 2-16:1), ER membrane, encoded by PIS1. model.S(1281,1148) curated (PR #222)
- CDP-diacylglycerol (1-18:1, 2-16:1) + myo-inositol => 2 H+ + CMP + 1-phosphatidyl-1D-myo-inositol (1-18:1, 2-16:1) in the cytoplasm. PI synthase (1-18:1, 2-16:1), ER membrane, encoded by PIS1. model.S(1281,1149) curated (PR #222)
- CDP-diacylglycerol (1-16:0, 2-18:1) + myo-inositol => 2 H+ + CMP + 1-phosphatidyl-1D-myo-inositol (1-16:0, 2-18:1) in the cytoplasm. PI synthase (1-16:0, 2-18:1), ER membrane, encoded by PIS1. model.S(1281,1150) curated (PR #222)
- CDP-diacylglycerol (1-16:1, 2-18:1) + myo-inositol => 2 H+ + CMP + 1-phosphatidyl-1D-myo-inositol (1-16:1, 2-18:1) in the cytoplasm. PI synthase (1-16:1, 2-18:1), ER membrane, encoded by PIS1. model.S(1281,1151) curated (PR #222)
- CDP-diacylglycerol (1-18:0, 2-18:1) + myo-inositol => 2 H+ + CMP + 1-phosphatidyl-1D-myo-inositol (1-18:0, 2-18:1) in the cytoplasm. PI synthase (1-18:0, 2-18:1), ER membrane, encoded by PIS1. model.S(1281,1152) curated (PR #222)
- CDP-diacylglycerol (1-18:1, 2-18:1) + myo-inositol => 2 H+ + CMP + 1-phosphatidyl-1D-myo-inositol (1-18:1, 2-18:1) in the cytoplasm. PI synthase (1-18:1, 2-18:1), ER membrane, encoded by PIS1. model.S(1281,1153) curated (PR #222)
- ATP + H+ + 1-phosphatidyl-1D-myo-inositol (1-16:0, 2-16:1) => ADP + 1-phosphatidyl-1D-myo-inositol 4-phosphate (1-16:0, 2-16:1) in the cytoplasm. phosphatidylinositol 4-kinase (1-16:0, 2-16:1), nucleus, encoded by PIK1. model.S(607,1528) curated (PR #222)
- ATP + H+ + 1-phosphatidyl-1D-myo-inositol 4-phosphate (1-16:0, 2-16:1) => ADP + 1-phosphatidyl-1D-myo-inositol 4,5-bisphosphate (1-16:0, 2-16:1) in the cytoplasm. PI 4-P 5-kinase (1-16:0, 2-16:1), nucleus, encoded by MSS4. model.S(607,1544) curated (PR #222)
- ATP + H+ + 1-phosphatidyl-1D-myo-inositol (1-16:1, 2-16:1) => ADP + 1-phosphatidyl-1D-myo-inositol 4-phosphate (1-16:1, 2-16:1) in the cytoplasm. phosphatidylinositol 4-kinase (1-16:1, 2-16:1), nucleus, encoded by PIK1. model.S(607,1529) curated (PR #222)
- ATP + H+ + 1-phosphatidyl-1D-myo-inositol 4-phosphate (1-16:1, 2-16:1) => ADP + 1-phosphatidyl-1D-myo-inositol 4,5-bisphosphate (1-16:1, 2-16:1) in the cytoplasm. PI 4-P 5-kinase (1-16:1, 2-16:1), nucleus, encoded by MSS4. model.S(607,1545) curated (PR #222)
- ATP + H+ + 1-phosphatidyl-1D-myo-inositol (1-18:0, 2-16:1) => ADP + 1-phosphatidyl-1D-myo-inositol 4-phosphate (1-18:0, 2-16:1) in the cytoplasm. phosphatidylinositol 4-kinase (1-18:0, 2-16:1), nucleus, encoded by PIK1. model.S(607,1530) curated (PR #222)
- ATP + H+ + 1-phosphatidyl-1D-myo-inositol 4-phosphate (1-18:0, 2-16:1) => ADP + 1-phosphatidyl-1D-myo-inositol 4,5-bisphosphate (1-18:0, 2-16:1) in the cytoplasm. PI 4-P 5-kinase (1-18:0, 2-16:1), nucleus, encoded by MSS4. model.S(607,1546) curated (PR #222)
- ATP + H+ + 1-phosphatidyl-1D-myo-inositol (1-18:1, 2-16:1) => ADP + 1-phosphatidyl-1D-myo-inositol 4-phosphate (1-18:1, 2-16:1) in the cytoplasm. phosphatidylinositol 4-kinase (1-18:1, 2-16:1), nucleus, encoded by PIK1. model.S(607,1531) curated (PR #222)
- ATP + H+ + 1-phosphatidyl-1D-myo-inositol 4-phosphate (1-18:1, 2-16:1) => ADP + 1-phosphatidyl-1D-myo-inositol 4,5-bisphosphate (1-18:1, 2-16:1) in the cytoplasm. PI 4-P 5-kinase (1-18:1, 2-16:1), nucleus, encoded by MSS4. model.S(607,1547) curated (PR #222)
- ATP + H+ + 1-phosphatidyl-1D-myo-inositol (1-16:0, 2-18:1) => ADP + 1-phosphatidyl-1D-myo-inositol 4-phosphate (1-16:0, 2-18:1) in the cytoplasm. phosphatidylinositol 4-kinase (1-16:0, 2-18:1), nucleus, encoded by PIK1. model.S(607,1532) curated (PR #222)
- ATP + H+ + 1-phosphatidyl-1D-myo-inositol 4-phosphate (1-16:0, 2-18:1) => ADP + 1-phosphatidyl-1D-myo-inositol 4,5-bisphosphate (1-16:0, 2-18:1) in the cytoplasm. PI 4-P 5-kinase (1-16:0, 2-18:1), nucleus, encoded by MSS4. model.S(607,1548) curated (PR #222)
- ATP + H+ + 1-phosphatidyl-1D-myo-inositol (1-16:1, 2-18:1) => ADP + 1-phosphatidyl-1D-myo-inositol 4-phosphate (1-16:1, 2-18:1) in the cytoplasm. phosphatidylinositol 4-kinase (1-16:1, 2-18:1), nucleus, encoded by PIK1. model.S(607,1533) curated (PR #222)
- ATP + H+ + 1-phosphatidyl-1D-myo-inositol 4-phosphate (1-16:1, 2-18:1) => ADP + 1-phosphatidyl-1D-myo-inositol 4,5-bisphosphate (1-16:1, 2-18:1) in the cytoplasm. PI 4-P 5-kinase (1-16:1, 2-18:1), nucleus, encoded by MSS4. model.S(607,1549) curated (PR #222)
- ATP + H+ + 1-phosphatidyl-1D-myo-inositol (1-18:0, 2-18:1) => ADP + 1-phosphatidyl-1D-myo-inositol 4-phosphate (1-18:0, 2-18:1) in the cytoplasm. phosphatidylinositol 4-kinase (1-18:0, 2-18:1), nucleus, encoded by PIK1. model.S(607,1534) curated (PR #222)
- ATP + H+ + 1-phosphatidyl-1D-myo-inositol 4-phosphate (1-18:0, 2-18:1) => ADP + 1-phosphatidyl-1D-myo-inositol 4,5-bisphosphate (1-18:0, 2-18:1) in the cytoplasm. PI 4-P 5-kinase (1-18:0, 2-18:1), nucleus, encoded by MSS4. model.S(607,1550) curated (PR #222)
- ATP + H+ + 1-phosphatidyl-1D-myo-inositol (1-18:1, 2-18:1) => ADP + 1-phosphatidyl-1D-myo-inositol 4-phosphate (1-18:1, 2-18:1) in the cytoplasm. phosphatidylinositol 4-kinase (1-18:1, 2-18:1), nucleus, encoded by PIK1. model.S(607,1535) curated (PR #222)
- ATP + H+ + 1-phosphatidyl-1D-myo-inositol 4-phosphate (1-18:1, 2-18:1) => ADP + 1-phosphatidyl-1D-myo-inositol 4,5-bisphosphate (1-18:1, 2-18:1) in the cytoplasm. PI 4-P 5-kinase (1-18:1, 2-18:1), nucleus, encoded by MSS4. model.S(607,1551) curated (PR #222)
- H+ + ATP + 1-phosphatidyl-1D-myo-inositol 3-phosphate (1-16:0, 2-16:1) => ADP + 1-phosphatidyl-1D-myo-inositol 3,5-bisphosphate (1-16:0, 2-16:1) in the cytoplasm. PI 3-P 5-kinase (1-16:0, 2-16:1), vacuolar membrane, encoded by FAB1. model.S(1658,1560) curated (PR #222)
- H+ + ATP + 1-phosphatidyl-1D-myo-inositol 3-phosphate (1-16:1, 2-16:1) => ADP + 1-phosphatidyl-1D-myo-inositol 3,5-bisphosphate (1-16:1, 2-16:1) in the cytoplasm. PI 3-P 5-kinase (1-16:1, 2-16:1), vacuolar membrane, encoded by FAB1. model.S(1658,1561) curated (PR #222)
- H+ + ATP + 1-phosphatidyl-1D-myo-inositol 3-phosphate (1-18:0, 2-16:1) => ADP + 1-phosphatidyl-1D-myo-inositol 3,5-bisphosphate (1-18:0, 2-16:1) in the cytoplasm. PI 3-P 5-kinase (1-18:0, 2-16:1), vacuolar membrane, encoded by FAB1. model.S(1658,1562) curated (PR #222)
- H+ + ATP + 1-phosphatidyl-1D-myo-inositol 3-phosphate (1-18:1, 2-16:1) => ADP + 1-phosphatidyl-1D-myo-inositol 3,5-bisphosphate (1-18:1, 2-16:1) in the cytoplasm. PI 3-P 5-kinase (1-18:1, 2-16:1), vacuolar membrane, encoded by FAB1. model.S(1658,1563) curated (PR #222)
- H+ + ATP + 1-phosphatidyl-1D-myo-inositol 3-phosphate (1-16:0, 2-18:1) => ADP + 1-phosphatidyl-1D-myo-inositol 3,5-bisphosphate (1-16:0, 2-18:1) in the cytoplasm. PI 3-P 5-kinase (1-16:0, 2-18:1), vacuolar membrane, encoded by FAB1. model.S(1658,1564) curated (PR #222)
- H+ + ATP + 1-phosphatidyl-1D-myo-inositol 3-phosphate (1-16:1, 2-18:1) => ADP + 1-phosphatidyl-1D-myo-inositol 3,5-bisphosphate (1-16:1, 2-18:1) in the cytoplasm. PI 3-P 5-kinase (1-16:1, 2-18:1), vacuolar membrane, encoded by FAB1. model.S(1658,1565) curated (PR #222)
- H+ + ATP + 1-phosphatidyl-1D-myo-inositol 3-phosphate (1-18:0, 2-18:1) => ADP + 1-phosphatidyl-1D-myo-inositol 3,5-bisphosphate (1-18:0, 2-18:1) in the cytoplasm. PI 3-P 5-kinase (1-18:0, 2-18:1), vacuolar membrane, encoded by FAB1. model.S(1658,1566) curated (PR #222)
- H+ + ATP + 1-phosphatidyl-1D-myo-inositol 3-phosphate (1-18:1, 2-18:1) => ADP + 1-phosphatidyl-1D-myo-inositol 3,5-bisphosphate (1-18:1, 2-18:1) in the cytoplasm. PI 3-P 5-kinase (1-18:1, 2-18:1), vacuolar membrane, encoded by FAB1. model.S(1658,1567) curated (PR #222)
- H2O + 1-phosphatidyl-1D-myo-inositol 3-phosphate (1-16:0, 2-16:1) => 2 H+ + phosphate + 1-phosphatidyl-1D-myo-inositol (1-16:0, 2-16:1) in the cytoplasm. PI 3-P phosphatase (1-16:0, 2-16:1), ER membrane, encoded by SAC1. model.S(1281,1802) curated (PR #222)
- H2O + 1-phosphatidyl-1D-myo-inositol 3-phosphate (1-16:1, 2-16:1) => 2 H+ + phosphate + 1-phosphatidyl-1D-myo-inositol (1-16:1, 2-16:1) in the cytoplasm. PI 3-P phosphatase (1-16:1, 2-16:1), ER membrane, encoded by SAC1. model.S(1281,1803) curated (PR #222)
- H2O + 1-phosphatidyl-1D-myo-inositol 3-phosphate (1-18:0, 2-16:1) => 2 H+ + phosphate + 1-phosphatidyl-1D-myo-inositol (1-18:0, 2-16:1) in the cytoplasm. PI 3-P phosphatase (1-18:0, 2-16:1), ER membrane, encoded by SAC1. model.S(1281,1804) curated (PR #222)
- H2O + 1-phosphatidyl-1D-myo-inositol 3-phosphate (1-18:1, 2-16:1) => 2 H+ + phosphate + 1-phosphatidyl-1D-myo-inositol (1-18:1, 2-16:1) in the cytoplasm. PI 3-P phosphatase (1-18:1, 2-16:1), ER membrane, encoded by SAC1. model.S(1281,1805) curated (PR #222)
- H2O + 1-phosphatidyl-1D-myo-inositol 3-phosphate (1-16:0, 2-18:1) => 2 H+ + phosphate + 1-phosphatidyl-1D-myo-inositol (1-16:0, 2-18:1) in the cytoplasm. PI 3-P phosphatase (1-16:0, 2-18:1), ER membrane, encoded by SAC1. model.S(1281,1806) curated (PR #222)
- H2O + 1-phosphatidyl-1D-myo-inositol 3-phosphate (1-16:1, 2-18:1) => 2 H+ + phosphate + 1-phosphatidyl-1D-myo-inositol (1-16:1, 2-18:1) in the cytoplasm. PI 3-P phosphatase (1-16:1, 2-18:1), ER membrane, encoded by SAC1. model.S(1281,1807) curated (PR #222)
- H2O + 1-phosphatidyl-1D-myo-inositol 3-phosphate (1-18:0, 2-18:1) => 2 H+ + phosphate + 1-phosphatidyl-1D-myo-inositol (1-18:0, 2-18:1) in the cytoplasm. PI 3-P phosphatase (1-18:0, 2-18:1), ER membrane, encoded by SAC1. model.S(1281,1808) curated (PR #222)
- H2O + 1-phosphatidyl-1D-myo-inositol 3-phosphate (1-18:1, 2-18:1) => 2 H+ + phosphate + 1-phosphatidyl-1D-myo-inositol (1-18:1, 2-18:1) in the cytoplasm. PI 3-P phosphatase (1-18:1, 2-18:1), ER membrane, encoded by SAC1. model.S(1281,1809) curated (PR #222)
- H2O + 1-phosphatidyl-1D-myo-inositol 3-phosphate (1-16:0, 2-16:1) => phosphate + 2 H+ + 1-phosphatidyl-1D-myo-inositol (1-16:0, 2-16:1) in the cytoplasm. PI 3-P phosphatase (1-16:0, 2-16:1), Golgi membrane, encoded by SAC1. model.S(1640,1810) curated (PR #222)
- H+ + 1-phosphatidyl-1D-myo-inositol (1-16:0, 2-16:1) + ATP => ADP + 1-phosphatidyl-1D-myo-inositol 4-phosphate (1-16:0, 2-16:1) in the cytoplasm. phosphatidylinositol 4-kinase (1-16:0, 2-16:1), Golgi membrane, encoded by FRQ1 and PIK1. model.S(1640,1520) curated (PR #222)
- H2O + 1-phosphatidyl-1D-myo-inositol 4-phosphate (1-16:0, 2-16:1) => phosphate + 2 H+ + 1-phosphatidyl-1D-myo-inositol (1-16:0, 2-16:1) in the cytoplasm. PI 4-P phosphatase (1-16:0, 2-16:1), Golgi membrane, encoded by SAC1. model.S(1640,1842) curated (PR #222)
- H2O + 1-phosphatidyl-1D-myo-inositol 3-phosphate (1-16:1, 2-16:1) => phosphate + 2 H+ + 1-phosphatidyl-1D-myo-inositol (1-16:1, 2-16:1) in the cytoplasm. PI 3-P phosphatase (1-16:1, 2-16:1), Golgi membrane, encoded by SAC1. model.S(1640,1811) curated (PR #222)
- H+ + ATP + 1-phosphatidyl-1D-myo-inositol (1-16:1, 2-16:1) => ADP + 1-phosphatidyl-1D-myo-inositol 4-phosphate (1-16:1, 2-16:1) in the cytoplasm. phosphatidylinositol 4-kinase (1-16:1, 2-16:1), Golgi membrane, encoded by FRQ1 and PIK1. model.S(1640,1521) curated (PR #222)
- H2O + 1-phosphatidyl-1D-myo-inositol 4-phosphate (1-16:1, 2-16:1) => phosphate + 2 H+ + 1-phosphatidyl-1D-myo-inositol (1-16:1, 2-16:1) in the cytoplasm. PI 4-P phosphatase (1-16:1, 2-16:1), Golgi membrane, encoded by SAC1. model.S(1640,1843) curated (PR #222)
- H2O + 1-phosphatidyl-1D-myo-inositol 3-phosphate (1-18:0, 2-16:1) => phosphate + 2 H+ + 1-phosphatidyl-1D-myo-inositol (1-18:0, 2-16:1) in the cytoplasm. PI 3-P phosphatase (1-18:0, 2-16:1), Golgi membrane, encoded by SAC1. model.S(1640,1812) curated (PR #222)
- H+ + ATP + 1-phosphatidyl-1D-myo-inositol (1-18:0, 2-16:1) => ADP + 1-phosphatidyl-1D-myo-inositol 4-phosphate (1-18:0, 2-16:1) in the cytoplasm. phosphatidylinositol 4-kinase (1-18:0, 2-16:1), Golgi membrane, encoded by FRQ1 and PIK1. model.S(1640,1522) curated (PR #222)
- H2O + 1-phosphatidyl-1D-myo-inositol 4-phosphate (1-18:0, 2-16:1) => phosphate + 2 H+ + 1-phosphatidyl-1D-myo-inositol (1-18:0, 2-16:1) in the cytoplasm. PI 4-P phosphatase (1-18:0, 2-16:1), Golgi membrane, encoded by SAC1. model.S(1640,1844) curated (PR #222)
- H2O + 1-phosphatidyl-1D-myo-inositol 3-phosphate (1-18:1, 2-16:1) => phosphate + 2 H+ + 1-phosphatidyl-1D-myo-inositol (1-18:1, 2-16:1) in the cytoplasm. PI 3-P phosphatase (1-18:1, 2-16:1), Golgi membrane, encoded by SAC1. model.S(1640,1813) curated (PR #222)
- H+ + ATP + 1-phosphatidyl-1D-myo-inositol (1-18:1, 2-16:1) => ADP + 1-phosphatidyl-1D-myo-inositol 4-phosphate (1-18:1, 2-16:1) in the cytoplasm. phosphatidylinositol 4-kinase (1-18:1, 2-16:1), Golgi membrane, encoded by FRQ1 and PIK1. model.S(1640,1523) curated (PR #222)
- H2O + 1-phosphatidyl-1D-myo-inositol 4-phosphate (1-18:1, 2-16:1) => phosphate + 2 H+ + 1-phosphatidyl-1D-myo-inositol (1-18:1, 2-16:1) in the cytoplasm. PI 4-P phosphatase (1-18:1, 2-16:1), Golgi membrane, encoded by SAC1. model.S(1640,1845) curated (PR #222)
- H2O + 1-phosphatidyl-1D-myo-inositol 3-phosphate (1-16:0, 2-18:1) => phosphate + 2 H+ + 1-phosphatidyl-1D-myo-inositol (1-16:0, 2-18:1) in the cytoplasm. PI 3-P phosphatase (1-16:0, 2-18:1), Golgi membrane, encoded by SAC1. model.S(1640,1814) curated (PR #222)
- H+ + ATP + 1-phosphatidyl-1D-myo-inositol (1-16:0, 2-18:1) => ADP + 1-phosphatidyl-1D-myo-inositol 4-phosphate (1-16:0, 2-18:1) in the cytoplasm. phosphatidylinositol 4-kinase (1-16:0, 2-18:1), Golgi membrane, encoded by FRQ1 and PIK1. model.S(1640,1524) curated (PR #222)
- H2O + 1-phosphatidyl-1D-myo-inositol 4-phosphate (1-16:0, 2-18:1) => phosphate + 2 H+ + 1-phosphatidyl-1D-myo-inositol (1-16:0, 2-18:1) in the cytoplasm. PI 4-P phosphatase (1-16:0, 2-18:1), Golgi membrane, encoded by SAC1. model.S(1640,1846) curated (PR #222)
- H2O + 1-phosphatidyl-1D-myo-inositol 3-phosphate (1-16:1, 2-18:1) => phosphate + 2 H+ + 1-phosphatidyl-1D-myo-inositol (1-16:1, 2-18:1) in the cytoplasm. PI 3-P phosphatase (1-16:1, 2-18:1), Golgi membrane, encoded by SAC1. model.S(1640,1815) curated (PR #222)
- H+ + ATP + 1-phosphatidyl-1D-myo-inositol (1-16:1, 2-18:1) => ADP + 1-phosphatidyl-1D-myo-inositol 4-phosphate (1-16:1, 2-18:1) in the cytoplasm. phosphatidylinositol 4-kinase (1-16:1, 2-18:1), Golgi membrane, encoded by FRQ1 and PIK1. model.S(1640,1525) curated (PR #222)
- H2O + 1-phosphatidyl-1D-myo-inositol 4-phosphate (1-16:1, 2-18:1) => phosphate + 2 H+ + 1-phosphatidyl-1D-myo-inositol (1-16:1, 2-18:1) in the cytoplasm. PI 4-P phosphatase (1-16:1, 2-18:1), Golgi membrane, encoded by SAC1. model.S(1640,1847) curated (PR #222)
- H2O + 1-phosphatidyl-1D-myo-inositol 3-phosphate (1-18:0, 2-18:1) => phosphate + 2 H+ + 1-phosphatidyl-1D-myo-inositol (1-18:0, 2-18:1) in the cytoplasm. PI 3-P phosphatase (1-18:0, 2-18:1), Golgi membrane, encoded by SAC1. model.S(1640,1816) curated (PR #222)
- H+ + ATP + 1-phosphatidyl-1D-myo-inositol (1-18:0, 2-18:1) => ADP + 1-phosphatidyl-1D-myo-inositol 4-phosphate (1-18:0, 2-18:1) in the cytoplasm. phosphatidylinositol 4-kinase (1-18:0, 2-18:1), Golgi membrane, encoded by FRQ1 and PIK1. model.S(1640,1526) curated (PR #222)
- H2O + 1-phosphatidyl-1D-myo-inositol 4-phosphate (1-18:0, 2-18:1) => phosphate + 2 H+ + 1-phosphatidyl-1D-myo-inositol (1-18:0, 2-18:1) in the cytoplasm. PI 4-P phosphatase (1-18:0, 2-18:1), Golgi membrane, encoded by SAC1. model.S(1640,1848) curated (PR #222)
- H2O + 1-phosphatidyl-1D-myo-inositol 3-phosphate (1-18:1, 2-18:1) => phosphate + 2 H+ + 1-phosphatidyl-1D-myo-inositol (1-18:1, 2-18:1) in the cytoplasm. PI 3-P phosphatase (1-18:1, 2-18:1), Golgi membrane, encoded by SAC1. model.S(1640,1817) curated (PR #222)
- H+ + ATP + 1-phosphatidyl-1D-myo-inositol (1-18:1, 2-18:1) => ADP + 1-phosphatidyl-1D-myo-inositol 4-phosphate (1-18:1, 2-18:1) in the cytoplasm. phosphatidylinositol 4-kinase (1-18:1, 2-18:1), Golgi membrane, encoded by FRQ1 and PIK1. model.S(1640,1527) curated (PR #222)
- H2O + 1-phosphatidyl-1D-myo-inositol 4-phosphate (1-18:1, 2-18:1) => phosphate + 2 H+ + 1-phosphatidyl-1D-myo-inositol (1-18:1, 2-18:1) in the cytoplasm. PI 4-P phosphatase (1-18:1, 2-18:1), Golgi membrane, encoded by SAC1. model.S(1640,1849) curated (PR #222)
- H2O + 1-phosphatidyl-1D-myo-inositol 4-phosphate (1-16:0, 2-16:1) => 2 H+ + phosphate + 1-phosphatidyl-1D-myo-inositol (1-16:0, 2-16:1) in the cytoplasm. PI 4-P phosphatase (1-16:0, 2-16:1), ER membrane, encoded by SAC1. model.S(1281,1834) curated (PR #222)
- H2O + 1-phosphatidyl-1D-myo-inositol 4-phosphate (1-16:1, 2-16:1) => 2 H+ + phosphate + 1-phosphatidyl-1D-myo-inositol (1-16:1, 2-16:1) in the cytoplasm. PI 4-P phosphatase (1-16:1, 2-16:1), ER membrane, encoded by SAC1. model.S(1281,1835) curated (PR #222)
- H2O + 1-phosphatidyl-1D-myo-inositol 4-phosphate (1-18:0, 2-16:1) => 2 H+ + phosphate + 1-phosphatidyl-1D-myo-inositol (1-18:0, 2-16:1) in the cytoplasm. PI 4-P phosphatase (1-18:0, 2-16:1), ER membrane, encoded by SAC1. model.S(1281,1836) curated (PR #222)
- H2O + 1-phosphatidyl-1D-myo-inositol 4-phosphate (1-18:1, 2-16:1) => 2 H+ + phosphate + 1-phosphatidyl-1D-myo-inositol (1-18:1, 2-16:1) in the cytoplasm. PI 4-P phosphatase (1-18:1, 2-16:1), ER membrane, encoded by SAC1. model.S(1281,1837) curated (PR #222)
- H2O + 1-phosphatidyl-1D-myo-inositol 4-phosphate (1-16:0, 2-18:1) => 2 H+ + phosphate + 1-phosphatidyl-1D-myo-inositol (1-16:0, 2-18:1) in the cytoplasm. PI 4-P phosphatase (1-16:0, 2-18:1), ER membrane, encoded by SAC1. model.S(1281,1838) curated (PR #222)
- H2O + 1-phosphatidyl-1D-myo-inositol 4-phosphate (1-16:1, 2-18:1) => 2 H+ + phosphate + 1-phosphatidyl-1D-myo-inositol (1-16:1, 2-18:1) in the cytoplasm. PI 4-P phosphatase (1-16:1, 2-18:1), ER membrane, encoded by SAC1. model.S(1281,1839) curated (PR #222)
- H2O + 1-phosphatidyl-1D-myo-inositol 4-phosphate (1-18:0, 2-18:1) => 2 H+ + phosphate + 1-phosphatidyl-1D-myo-inositol (1-18:0, 2-18:1) in the cytoplasm. PI 4-P phosphatase (1-18:0, 2-18:1), ER membrane, encoded by SAC1. model.S(1281,1840) curated (PR #222)
- H2O + 1-phosphatidyl-1D-myo-inositol 4-phosphate (1-18:1, 2-18:1) => 2 H+ + phosphate + 1-phosphatidyl-1D-myo-inositol (1-18:1, 2-18:1) in the cytoplasm. PI 4-P phosphatase (1-18:1, 2-18:1), ER membrane, encoded by SAC1. model.S(1281,1841) curated (PR #222)
- H2O + 1-phosphatidyl-1D-myo-inositol 4,5-bisphosphate (1-16:0, 2-16:1) => 2 H+ + phosphate + 1-phosphatidyl-1D-myo-inositol 4-phosphate (1-16:0, 2-16:1) in the cytoplasm. PI 4,5-P2 phosphatase (1-16:0, 2-16:1), cytoplasm, encoded by INP51 or INP52 or INP53. model.S(601,1874) curated (PR #222)
- H2O + 1-phosphatidyl-1D-myo-inositol 4,5-bisphosphate (1-16:1, 2-16:1) => 2 H+ + phosphate + 1-phosphatidyl-1D-myo-inositol 4-phosphate (1-16:1, 2-16:1) in the cytoplasm. PI 4,5-P2 phosphatase (1-16:1, 2-16:1), cytoplasm, encoded by INP51 or INP52 or INP53. model.S(601,1875) curated (PR #222)
- H2O + 1-phosphatidyl-1D-myo-inositol 4,5-bisphosphate (1-18:0, 2-16:1) => 2 H+ + phosphate + 1-phosphatidyl-1D-myo-inositol 4-phosphate (1-18:0, 2-16:1) in the cytoplasm. PI 4,5-P2 phosphatase (1-18:0, 2-16:1), cytoplasm, encoded by INP51 or INP52 or INP53. model.S(601,1876) curated (PR #222)
- H2O + 1-phosphatidyl-1D-myo-inositol 4,5-bisphosphate (1-18:1, 2-16:1) => 2 H+ + phosphate + 1-phosphatidyl-1D-myo-inositol 4-phosphate (1-18:1, 2-16:1) in the cytoplasm. PI 4,5-P2 phosphatase (1-18:1, 2-16:1), cytoplasm, encoded by INP51 or INP52 or INP53. model.S(601,1877) curated (PR #222)
- H2O + 1-phosphatidyl-1D-myo-inositol 4,5-bisphosphate (1-16:0, 2-18:1) => 2 H+ + phosphate + 1-phosphatidyl-1D-myo-inositol 4-phosphate (1-16:0, 2-18:1) in the cytoplasm. PI 4,5-P2 phosphatase (1-16:0, 2-18:1), cytoplasm, encoded by INP51 or INP52 or INP53. model.S(601,1878) curated (PR #222)
- H2O + 1-phosphatidyl-1D-myo-inositol 4,5-bisphosphate (1-16:1, 2-18:1) => 2 H+ + phosphate + 1-phosphatidyl-1D-myo-inositol 4-phosphate (1-16:1, 2-18:1) in the cytoplasm. PI 4,5-P2 phosphatase (1-16:1, 2-18:1), cytoplasm, encoded by INP51 or INP52 or INP53. model.S(601,1879) curated (PR #222)
- H2O + 1-phosphatidyl-1D-myo-inositol 4,5-bisphosphate (1-18:0, 2-18:1) => 2 H+ + phosphate + 1-phosphatidyl-1D-myo-inositol 4-phosphate (1-18:0, 2-18:1) in the cytoplasm. PI 4,5-P2 phosphatase (1-18:0, 2-18:1), cytoplasm, encoded by INP51 or INP52 or INP53. model.S(601,1880) curated (PR #222)
- H2O + 1-phosphatidyl-1D-myo-inositol 4,5-bisphosphate (1-18:1, 2-18:1) => 2 H+ + phosphate + 1-phosphatidyl-1D-myo-inositol 4-phosphate (1-18:1, 2-18:1) in the cytoplasm. PI 4,5-P2 phosphatase (1-18:1, 2-18:1), cytoplasm, encoded by INP51 or INP52 or INP53. model.S(601,1881) curated (PR #222)
- H+ + ATP + 1-phosphatidyl-1D-myo-inositol 4-phosphate (1-16:0, 2-16:1) => ADP + 1-phosphatidyl-1D-myo-inositol 4,5-bisphosphate (1-16:0, 2-16:1) in the cytoplasm. PI 4-P 5-kinase (1-16:0, 2-16:1), cell envelope, encoded by MSS4. model.S(600,1552) curated (PR #222)
- 1-phosphatidyl-1D-myo-inositol 4,5-bisphosphate (1-16:0, 2-16:1) + H2O => 2 H+ + 1-phosphatidyl-1D-myo-inositol 4-phosphate (1-16:0, 2-16:1) + phosphate in the cytoplasm. PI 4,5-P2 phosphatase (1-16:0, 2-16:1), cell envelope, encoded by INP51 or INP52 or INP53. model.S(600,1866) curated (PR #222)
- H+ + ATP + 1-phosphatidyl-1D-myo-inositol 4-phosphate (1-16:1, 2-16:1) => ADP + 1-phosphatidyl-1D-myo-inositol 4,5-bisphosphate (1-16:1, 2-16:1) in the cytoplasm. PI 4-P 5-kinase (1-16:1, 2-16:1), cell envelope, encoded by MSS4. model.S(600,1553) curated (PR #222)
- 1-phosphatidyl-1D-myo-inositol 4,5-bisphosphate (1-16:1, 2-16:1) + H2O => 2 H+ + 1-phosphatidyl-1D-myo-inositol 4-phosphate (1-16:1, 2-16:1) + phosphate in the cytoplasm. PI 4,5-P2 phosphatase (1-16:1, 2-16:1), cell envelope, encoded by INP51 or INP52 or INP53. model.S(600,1867) curated (PR #222)
- H+ + ATP + 1-phosphatidyl-1D-myo-inositol 4-phosphate (1-18:0, 2-16:1) => ADP + 1-phosphatidyl-1D-myo-inositol 4,5-bisphosphate (1-18:0, 2-16:1) in the cytoplasm. PI 4-P 5-kinase (1-18:0, 2-16:1), cell envelope, encoded by MSS4. model.S(600,1554) curated (PR #222)
- 1-phosphatidyl-1D-myo-inositol 4,5-bisphosphate (1-18:0, 2-16:1) + H2O => 2 H+ + 1-phosphatidyl-1D-myo-inositol 4-phosphate (1-18:0, 2-16:1) + phosphate in the cytoplasm. PI 4,5-P2 phosphatase (1-18:0, 2-16:1), cell envelope, encoded by INP51 or INP52 or INP53. model.S(600,1868) curated (PR #222)
- H+ + ATP + 1-phosphatidyl-1D-myo-inositol 4-phosphate (1-18:1, 2-16:1) => ADP + 1-phosphatidyl-1D-myo-inositol 4,5-bisphosphate (1-18:1, 2-16:1) in the cytoplasm. PI 4-P 5-kinase (1-18:1, 2-16:1), cell envelope, encoded by MSS4. model.S(600,1555) curated (PR #222)
- 1-phosphatidyl-1D-myo-inositol 4,5-bisphosphate (1-18:1, 2-16:1) + H2O => 2 H+ + 1-phosphatidyl-1D-myo-inositol 4-phosphate (1-18:1, 2-16:1) + phosphate in the cytoplasm. PI 4,5-P2 phosphatase (1-18:1, 2-16:1), cell envelope, encoded by INP51 or INP52 or INP53. model.S(600,1869) curated (PR #222)
- H+ + ATP + 1-phosphatidyl-1D-myo-inositol 4-phosphate (1-16:0, 2-18:1) => ADP + 1-phosphatidyl-1D-myo-inositol 4,5-bisphosphate (1-16:0, 2-18:1) in the cytoplasm. PI 4-P 5-kinase (1-16:0, 2-18:1), cell envelope, encoded by MSS4. model.S(600,1556) curated (PR #222)
- 1-phosphatidyl-1D-myo-inositol 4,5-bisphosphate (1-16:0, 2-18:1) + H2O => 2 H+ + 1-phosphatidyl-1D-myo-inositol 4-phosphate (1-16:0, 2-18:1) + phosphate in the cytoplasm. PI 4,5-P2 phosphatase (1-16:0, 2-18:1), cell envelope, encoded by INP51 or INP52 or INP53. model.S(600,1870) curated (PR #222)
- H+ + ATP + 1-phosphatidyl-1D-myo-inositol 4-phosphate (1-16:1, 2-18:1) => ADP + 1-phosphatidyl-1D-myo-inositol 4,5-bisphosphate (1-16:1, 2-18:1) in the cytoplasm. PI 4-P 5-kinase (1-16:1, 2-18:1), cell envelope, encoded by MSS4. model.S(600,1557) curated (PR #222)
- 1-phosphatidyl-1D-myo-inositol 4,5-bisphosphate (1-16:1, 2-18:1) + H2O => 2 H+ + 1-phosphatidyl-1D-myo-inositol 4-phosphate (1-16:1, 2-18:1) + phosphate in the cytoplasm. PI 4,5-P2 phosphatase (1-16:1, 2-18:1), cell envelope, encoded by INP51 or INP52 or INP53. model.S(600,1871) curated (PR #222)
- H+ + ATP + 1-phosphatidyl-1D-myo-inositol 4-phosphate (1-18:0, 2-18:1) => ADP + 1-phosphatidyl-1D-myo-inositol 4,5-bisphosphate (1-18:0, 2-18:1) in the cytoplasm. PI 4-P 5-kinase (1-18:0, 2-18:1), cell envelope, encoded by MSS4. model.S(600,1558) curated (PR #222)
- 1-phosphatidyl-1D-myo-inositol 4,5-bisphosphate (1-18:0, 2-18:1) + H2O => 2 H+ + 1-phosphatidyl-1D-myo-inositol 4-phosphate (1-18:0, 2-18:1) + phosphate in the cytoplasm. PI 4,5-P2 phosphatase (1-18:0, 2-18:1), cell envelope, encoded by INP51 or INP52 or INP53. model.S(600,1872) curated (PR #222)
- H+ + ATP + 1-phosphatidyl-1D-myo-inositol 4-phosphate (1-18:1, 2-18:1) => ADP + 1-phosphatidyl-1D-myo-inositol 4,5-bisphosphate (1-18:1, 2-18:1) in the cytoplasm. PI 4-P 5-kinase (1-18:1, 2-18:1), cell envelope, encoded by MSS4. model.S(600,1559) curated (PR #222)
- 1-phosphatidyl-1D-myo-inositol 4,5-bisphosphate (1-18:1, 2-18:1) + H2O => 2 H+ + 1-phosphatidyl-1D-myo-inositol 4-phosphate (1-18:1, 2-18:1) + phosphate in the cytoplasm. PI 4,5-P2 phosphatase (1-18:1, 2-18:1), cell envelope, encoded by INP51 or INP52 or INP53. model.S(600,1873) curated (PR #222)

Genes: VIP1, DDP1, INM2, INM1, INO1, PIS1, FRQ1, PIK1, MSS4, FAB1, SAC1, INP51, INP52, INP53

Subsystem: Inositol phosphate metabolism